Lactobacillus jensenii DSM 20557 (Tjmoutinho/Lactobacillus): Reactions with no subsystem (part 2 of 2)
Organism: Lactobacillus jensenii DSM 20557
237 reactions and 166 genes.

113. CTP:D-fructose-6-phosphate 1-phosphotransferase, EC 2.7.1.11
   CTP + D-fructose-6-phosphate ⇌ H+ + CDP + D-fructose-1,6-bisphosphate  (cytosol)
   Genes: 1423762_._3_._peg_._1101 or 1423762_._3_._peg_._1102

114. D-mannose-6-phosphate aldose-ketose-isomerase, EC 5.3.1.8
   D-mannose-6-phosphate ⇌ D-fructose-6-phosphate  (cytosol)
   Genes: 1423762_._3_._peg_._992

115. D-glucose-6-phosphate aldose-ketose-isomerase, EC 5.3.1.9
   D-glucose-6-phosphate ⇌ D-fructose-6-phosphate  (cytosol)
   Genes: 1423762_._3_._peg_._702

116. Maltodextrin glucosidase (maltoheptaose)
   H2O + Maltoheptaose ⇌ D-Glucose + Maltohexaose  (cytosol)
   Genes: 1423762_._3_._peg_._483

117. RNA transcription
   → RNA transcription  (cytosol)
   Genes: 1423762_._3_._peg_._1021 and 1423762_._3_._peg_._1022 and 1423762_._3_._peg_._1084 and 1423762_._3_._peg_._110 and 1423762_._3_._peg_._1198 and 1423762_._3_._peg_._432 and 1423762_._3_._peg_._465 and 1423762_._3_._peg_._466 and 1423762_._3_._peg_._78

118. CDP-diacylglycerol synthetase (n-C12:0), EC 2.7.7.41
   CTP + 1,2-didodecanoyl-sn-glycerol 3-phosphate ⇌ PPi + H+ + CDP-1,2-didodecanoylglycerol  (cytosol)
   Genes: 1423762_._3_._peg_._105

119. alpha-D-Hexose 1-phosphate 1,6-phosphomutase, EC 5.4.2.2
   alpha-D-Hexose 1-phosphate ⇌ alpha-D-Hexose 6-phosphate  (cytosol)
   Genes: 1423762_._3_._peg_._486

120. aminopeptidase, EC 3.4.13.18
   H2O + Ala-Leu → L-Alanine + L-Leucine  (cytosol)
   Genes: 1423762_._3_._peg_._1398 or 1423762_._3_._peg_._46

121. isotetradecanoyl-lipoteichoic acid synthesis (n=24), linked, unsubstituted, EC 2.7.8.12
   24 CDPglycerol + Diglucosyl-1,2 diisotetradecanoylglycerol ⇌ 24 CMP + 24 H+ + Isotetradecanoyllipoteichoic acid (n=24), linked, unsubstituted  (cytosol)
   Genes: 1423762_._3_._peg_._744

122. isotetradecanoyl-lipoteichoic acid synthesis (n=24), unlinked, D-alanine substituted
   24 ATP + 24 D-Alanine + Isotetradecanoyllipoteichoic acid (n=24), linked, unsubstituted → 24 PPi + 24 AMP + 48 H+ + Isotetradecanoyllipoteichoic acid (n=24), linked, D-alanine substituted  (cytosol)
   Genes: 1423762_._3_._peg_._1123

123. isotetradecanoyl-lipoteichoic acid synthesis (n=24), linked, glucose substituted, EC 2.4.1.52
   24 UDP-glucose + Isotetradecanoyllipoteichoic acid (n=24), linked, unsubstituted ⇌ 24 UDP + Isotetradecanoyllipoteichoic acid (n=24), linked, glucose substituted  (cytosol)
   Genes: 1423762_._3_._peg_._741

124. Secondary_alcohol:NAD+ oxidoreductase, EC 1.1.1.1
   NAD + Secondary alcohol ⇌ NADH + H+ + Ketone  (cytosol)
   Genes: 1423762_._3_._peg_._1516 or 1423762_._3_._peg_._387

125. Protein biosynthesis
   → Protein biosynthesis  (cytosol)
   Genes: 1423762_._3_._peg_._100 and 1423762_._3_._peg_._1071 and 1423762_._3_._peg_._1073 and 1423762_._3_._peg_._1075 and 1423762_._3_._peg_._1083 and 1423762_._3_._peg_._1175 and 1423762_._3_._peg_._1200 and 1423762_._3_._peg_._1201 and 1423762_._3_._peg_._1208 and 1423762_._3_._peg_._1214 and 1423762_._3_._peg_._1215 and 1423762_._3_._peg_._1278 and 1423762_._3_._peg_._1282 and 1423762_._3_._peg_._1291 and 1423762_._3_._peg_._1492 and 1423762_._3_._peg_._1496 and 1423762_._3_._peg_._1497 and 1423762_._3_._peg_._1517 and 1423762_._3_._peg_._1518 and 1423762_._3_._peg_._1520 and 1423762_._3_._peg_._180 and 1423762_._3_._peg_._213 and 1423762_._3_._peg_._215 and 1423762_._3_._peg_._223 and 1423762_._3_._peg_._226 and 1423762_._3_._peg_._264 and 1423762_._3_._peg_._268 and 1423762_._3_._peg_._278 and 1423762_._3_._peg_._425 and 1423762_._3_._peg_._426 and 1423762_._3_._peg_._431 and 1423762_._3_._peg_._433 and 1423762_._3_._peg_._434 and 1423762_._3_._peg_._435 and 1423762_._3_._peg_._439 and 1423762_._3_._peg_._44 and 1423762_._3_._peg_._440 and 1423762_._3_._peg_._441 and 1423762_._3_._peg_._442 and 1423762_._3_._peg_._443 and 1423762_._3_._peg_._444 and 1423762_._3_._peg_._445 and 1423762_._3_._peg_._446 and 1423762_._3_._peg_._447 and 1423762_._3_._peg_._448 and 1423762_._3_._peg_._449 and 1423762_._3_._peg_._45 and 1423762_._3_._peg_._450 and 1423762_._3_._peg_._451 and 1423762_._3_._peg_._452 and 1423762_._3_._peg_._453 and 1423762_._3_._peg_._454 and 1423762_._3_._peg_._455 and 1423762_._3_._peg_._456 and 1423762_._3_._peg_._457 and 1423762_._3_._peg_._458 and 1423762_._3_._peg_._459 and 1423762_._3_._peg_._462 and 1423762_._3_._peg_._463 and 1423762_._3_._peg_._532 and 1423762_._3_._peg_._555 and 1423762_._3_._peg_._560 and 1423762_._3_._peg_._583 and 1423762_._3_._peg_._60 and 1423762_._3_._peg_._610 and 1423762_._3_._peg_._611 and 1423762_._3_._peg_._637 and 1423762_._3_._peg_._663 and 1423762_._3_._peg_._664 and 1423762_._3_._peg_._665 and 1423762_._3_._peg_._67 and 1423762_._3_._peg_._798 and 1423762_._3_._peg_._86 and 1423762_._3_._peg_._89 and 1423762_._3_._peg_._987

126. CDP-diacylglycerol synthetase (n-C16:1), EC 2.7.7.41
   CTP + 1,2-dihexadec-9-enoyl-sn-glycerol 3-phosphate ⇌ PPi + H+ + CDP-1,2-dihexadec-9-enoylglycerol  (cytosol)
   Genes: 1423762_._3_._peg_._105

127. anteisopentadecanoyl-phosphatidate cytidylyltransferase, EC 2.7.7.41
   CTP + 1,2-dianteisopentadecanoyl-sn-glycerol 3-phosphate ⇌ PPi + H+ + CDP-1,2-dianteisopentadecanoylglycerol  (cytosol)
   Genes: 1423762_._3_._peg_._105

128. Maltodextrin glucosidase (dextrin)
   5 H2O + Dextrin → 6 D-Glucose  (cytosol)
   Genes: 1423762_._3_._peg_._483

129. UDPglucosamine 4-epimerase, EC 5.1.3.16
   UDP-glucosamine ⇌ UDP-galactosamine  (cytosol)
   Genes: 1423762_._3_._peg_._1125 or 1423762_._3_._peg_._1382

130. Arbutin 6-phosphate glucohydrolase, EC 3.2.1.86
   H2O + Arbutin-6P ⇌ D-glucose-6-phosphate + Quinol  (cytosol)
   Genes: 1423762_._3_._peg_._1063 or 1423762_._3_._peg_._143 or 1423762_._3_._peg_._368 or 1423762_._3_._peg_._875

131. O-Acylcarnitine acylhydrolase, EC 3.1.1.28
   H2O + O-Acylcarnitine ⇌ Carboxylic acid + H+ + Carnitine  (cytosol)
   Genes: 1423762_._3_._peg_._1363

132. 6-phospho-beta-glucosidase
   H2O + Salicin-6P → D-glucose-6-phosphate + Saligenin  (cytosol)
   Genes: 1423762_._3_._peg_._1063 or 1423762_._3_._peg_._143 or 1423762_._3_._peg_._368 or 1423762_._3_._peg_._875

133. citrate oxaloacetate-lyase (forming acetate from the pro-S carboxymethyl group of citrate), EC 4.1.3.6
   Citrate ⇌ Acetate + Oxaloacetate  (cytosol)
   Genes: 1423762_._3_._peg_._1224 or 1423762_._3_._peg_._1223 or 1423762_._3_._peg_._1225

134. ATP:erythritol 4-phosphotransferase, EC 2.7.1.27
   ATP + Phycite ⇌ ADP + D-Erythritol 4-phosphate  (cytosol)
   Genes: 1423762_._3_._peg_._480

135. rxn04132
   H2O + 5-Hydroxyisourate → CO2 + H+ + (R)-Allantoin  (cytosol)

136. L-Lactate dehydrogenase (menaquinone), EC 1.1.2.3
   L-Lactate + Menaquinone 8 → Pyruvate + Menaquinol 8  (cytosol)
   Genes: 1423762_._3_._peg_._1229

137. anteisopentadecanoyl-lipoteichoic acid synthesis (n=24), linked, unsubstituted, EC 2.7.8.12
   24 CDPglycerol + Diglucosyl-1,2 dianteisopentadecanoylglycerol ⇌ 24 CMP + 24 H+ + Anteisopentadecanoyllipoteichoic acid (n=24), linked, unsubstituted  (cytosol)
   Genes: 1423762_._3_._peg_._744

138. anteisopentadecanoyl-lipoteichoic acid synthesis (n=24), linked, glucose substituted, EC 2.4.1.52
   24 UDP-glucose + Anteisopentadecanoyllipoteichoic acid (n=24), linked, unsubstituted ⇌ 24 UDP + Anteisopentadecanoyllipoteichoic acid (n=24), linked, glucose substituted  (cytosol)
   Genes: 1423762_._3_._peg_._741

139. anteisopentadecanoyl-lipoteichoic acid synthesis (n=24), unlinked, D-alanine substituted
   24 ATP + 24 D-Alanine + Anteisopentadecanoyllipoteichoic acid (n=24), linked, unsubstituted → 24 PPi + 24 AMP + 47 H+ + Anteisopentadecanoyllipoteichoic acid (n=24), linked, D-alanine substituted  (cytosol)
   Genes: 1423762_._3_._peg_._1123

140. ATP:protein-L-histidine N(pi)-phosphotransferase, EC 2.7.13.1
   ATP + Protein histidine ⇌ ADP + H+ + Protein N-pros-phosphohistidine  (cytosol)
   Genes: 1423762_._3_._peg_._33

141. CDP-diacylglycerol synthetase (n-C18:1), EC 2.7.7.41
   CTP + 1,2-dioctadec-11-enoyl-sn-glycerol 3-phosphate ⇌ PPi + H+ + CDP-1,2-dioctadec-11-enoylglycerol  (cytosol)
   Genes: 1423762_._3_._peg_._105

142. rxn06750, EC 2.4.99.8
   CMP-N-acetylneuraminate + GM2 ⇌ CMP + H+ + GD2  (cytosol)
   Genes: 1423762_._3_._peg_._53

143. CDP-diacylglycerol synthetase (n-C16:0), EC 2.7.7.41
   CTP + 1,2-dihexadecanoyl-sn-glycerol 3-phosphate ⇌ PPi + H+ + CDP-1,2-dihexadecanoylglycerol  (cytosol)
   Genes: 1423762_._3_._peg_._105

144. Glycolate oxidase
   Glycolate + Ubiquinone-8 ⇌ Glyoxalate + Ubiquinol-8  (cytosol)
   Genes: 1423762_._3_._peg_._959

145. [Protein]-L-serine epimerase, EC 5.1.1.16
   Protein serine ⇌ [Protein]-D-serine  (cytosol)
   Genes: 1423762_._3_._peg_._173

146. ADP:D-ribose-5-phosphate adenylyltransferase, EC 2.7.7.35
   ADP + ribose-5-phosphate ⇌ Phosphate + ADPribose  (cytosol)
   Genes: 1423762_._3_._peg_._745

147. isopentadecanoyl-lipoteichoic acid synthesis (n=24), linked, unsubstituted, EC 2.7.8.12
   24 CDPglycerol + Diglucosyl-1,2 diisopentadecanoylglycerol ⇌ 24 CMP + 24 H+ + Isopentadecanoyllipoteichoic acid (n=24), linked, unsubstituted  (cytosol)
   Genes: 1423762_._3_._peg_._744

148. isopentadecanoyl-lipoteichoic acid synthesis (n=24), linked, glucose substituted, EC 2.4.1.52
   24 UDP-glucose + Isopentadecanoyllipoteichoic acid (n=24), linked, unsubstituted ⇌ 24 UDP + Isopentadecanoyllipoteichoic acid (n=24), linked, glucose substituted  (cytosol)
   Genes: 1423762_._3_._peg_._741

149. isopentadecanoyl-lipoteichoic acid synthesis (n=24), unlinked, D-alanine substituted
   24 ATP + 24 D-Alanine + Isopentadecanoyllipoteichoic acid (n=24), linked, unsubstituted → 24 PPi + 24 AMP + 48 H+ + Isopentadecanoyllipoteichoic acid (n=24), linked, D-alanine substituted  (cytosol)
   Genes: 1423762_._3_._peg_._1123

150. CMP-N-acetylneuraminate:alpha-N-acetylneuraminyl-2,3-beta-D-galactoside alpha-2,8-N-acetylneuraminyltransferase, EC 2.4.99.8
   CMP-N-acetylneuraminate + alpha-N-Acetylneuraminyl-2,3-beta-D-galactosyl-R ⇌ CMP + H+ + alpha-N-Acetylneuraminyl-2,8-alpha-N-acetylneuraminyl-2,3-beta-D- galactosyl-R  (cytosol)
   Genes: 1423762_._3_._peg_._53

151. Lysolecithin 2,3-acylmutase, EC 5.4.1.1
   3-Lysolecithin ⇌ 2-Lysolecithin  (cytosol)
   Genes: 1423762_._3_._peg_._11

152. isopentadecanoyl-phosphatidate cytidylyltransferase, EC 2.7.7.41
   CTP + 1,2-diisopentadecanoyl-sn-glycerol 3-phosphate ⇌ PPi + H+ + CDP-1,2-diisopentadecanoylglycerol  (cytosol)
   Genes: 1423762_._3_._peg_._105

153. 3-Hydroxy-2-methylpropanoate:NAD+ oxidoreductase, EC 1.1.1.31
   NAD + 3-Hydroxyisobutyrate ⇌ NADH + H+ + 3-Oxo-2-methylpropanoate  (cytosol)
   Genes: 1423762_._3_._peg_._803

154. Glycolate oxidase
   Glycolate + Menaquinone 8 → Glyoxalate + Menaquinol 8  (cytosol)
   Genes: 1423762_._3_._peg_._959

155. 6-phospho-beta-D-glucosyl-(1->4)-D-glucose 6-phosphoglucohydrolase, EC 3.2.1.86
   H2O + cellobiose 6-phoshate → D-Glucose + D-glucose-6-phosphate  (cytosol)
   Genes: (1423762_._3_._peg_._1063 or 1423762_._3_._peg_._143 or 1423762_._3_._peg_._368 or 1423762_._3_._peg_._875) or (1423762_._3_._peg_._1063 or 1423762_._3_._peg_._143 or 1423762_._3_._peg_._368 or 1423762_._3_._peg_._875)

156. myristoyl-lipoteichoic acid synthesis (n=24), linked, unsubstituted, EC 2.7.8.12
   24 CDPglycerol + Diglucosyl-1,2 dimyristoylglycerol ⇌ 24 CMP + 24 H+ + Myristoyllipoteichoic acid (n=24), linked, unsubstituted  (cytosol)
   Genes: 1423762_._3_._peg_._744

157. myristoyl-lipoteichoic acid synthesis (n=24), unlinked, D-alanine substituted
   24 ATP + 24 D-Alanine + Myristoyllipoteichoic acid (n=24), linked, unsubstituted → 24 PPi + 24 AMP + 50 H+ + Myristoyllipoteichoic acid (n=24), linked, D-alanine substituted  (cytosol)
   Genes: 1423762_._3_._peg_._1123

158. myristoyl-lipoteichoic acid synthesis (n=24), linked, glucose substituted, EC 2.4.1.52
   24 UDP-glucose + Myristoyllipoteichoic acid (n=24), linked, unsubstituted ⇌ 24 UDP + Myristoyllipoteichoic acid (n=24), linked, glucose substituted  (cytosol)
   Genes: 1423762_._3_._peg_._741

159. Undecaprenyl-diphospho-N-acetylmuramoyl-(N-acetylglucosamine)-, EC 6.3.1.2
   ATP + NH3 + Undecaprenyl-diphospho-N-acetylmuramoyl--N-acetylglucosamine-L-ala-D-glu-meso-2-6-diaminopimeloyl-D-ala-D-ala → ADP + Phosphate + H+ + Undecaprenyl-diphospho-N-acetylmuramoyl-(N-acetylglucosamine)-L-alanyl-D-glutaminyl-meso-2,6-diaminopimeloyl-D-alanyl-D-alanine  (cytosol)
   Genes: 1423762_._3_._peg_._1484

160. CDP-glycerol:poly(glycerophosphate) glycerophosphotransferase, EC 2.7.8.12
   45 CDPglycerol + N-Acetyl-beta-D-mannosaminyl-1,4-N-acetyl-D- glucosaminyldiphosphoundecaprenol ⇌ 45 CMP + 45 H+ + Prenol-45n teichoic acid  (cytosol)
   Genes: 1423762_._3_._peg_._744 and 1423762_._3_._peg_._744

161. Poly(glycerol-phosphate) alpha-glucosyltransferase, EC 2.4.1.52
   45 UDP-glucose + Prenol-45n teichoic acid ⇌ 45 UDP + Prenol-45n teichoic acid-glucose substituted  (cytosol)
   Genes: 1423762_._3_._peg_._741

162. D-alanine-poly(phosphoribitol) ligase, EC 6.1.1.13
   45 ATP + 45 D-Alanine + Prenol-45n teichoic acid → 45 PPi + 45 AMP + 90 H+ + Prenol-45n teichoic acid-alanine substituted  (cytosol)
   Genes: 1423762_._3_._peg_._1120 and 1423762_._3_._peg_._1121 and 1423762_._3_._peg_._1123

163. adenylate kinase (Inorganic triphosphate)
   AMP + Triphosphate ⇌ ADP + PPi  (cytosol)
   Genes: 1423762_._3_._peg_._437

164. rxn04133
   H2O + 5-Hydroxyisourate → CO2 + H+ + Allantoin  (cytosol)

165. Nomega,Nomega'-dimethyl-L-arginine dimethylamidohydrolase, EC 3.5.3.18
   H2O + NG,NG-Dimethyl-L-arginine → Citrulline + (CH3)2NH  (cytosol)
   Genes: 1423762_._3_._peg_._361

166. palmitoyl-lipoteichoic acid synthesis (n=24), linked, unsubstituted, EC 2.7.8.12
   24 CDPglycerol + Diglucosyl-1,2 dipalmitoylglycerol ⇌ 24 CMP + 24 H+ + Palmitoyllipoteichoic acid (n=24), linked, unsubstituted  (cytosol)
   Genes: 1423762_._3_._peg_._744

167. palmitoyl-lipoteichoic acid synthesis (n=24), linked, glucose substituted, EC 2.4.1.52
   24 UDP-glucose + Palmitoyllipoteichoic acid (n=24), linked, unsubstituted ⇌ 24 UDP + Palmitoyllipoteichoic acid (n=24), linked, glucose substituted  (cytosol)
   Genes: 1423762_._3_._peg_._741

168. palmitoyl-lipoteichoic acid synthesis (n=24), unlinked, D-alanine substituted
   24 ATP + 24 D-Alanine + Palmitoyllipoteichoic acid (n=24), linked, unsubstituted → 24 PPi + 24 AMP + 48 H+ + Palmitoyllipoteichoic acid (n=24), linked, D-alanine substituted  (cytosol)
   Genes: 1423762_._3_._peg_._1123

169. hydrogen peroxide reductase (thioredoxin), EC 1.11.1.-
   H2O2 + trdrd → 2 H2O + trdox  (cytosol)
   Genes: Thioredoxin

170. rxn06759, EC 2.4.99.8
   CMP-N-acetylneuraminate + GM1 ⇌ CMP + H+ + GD1b  (cytosol)
   Genes: 1423762_._3_._peg_._53

171. CDP-diacylglycerol synthetase (n-C14:0), EC 2.7.7.41
   CTP + 1,2-ditetradecanoyl-sn-glycerol 3-phosphate ⇌ PPi + H+ + CDP-1,2-ditetradecanoylglycerol  (cytosol)
   Genes: 1423762_._3_._peg_._105

172. Glycolate oxidase
   Glycolate + 2-Demethylmenaquinone 8 → Glyoxalate + 2-Demethylmenaquinol 8  (cytosol)
   Genes: 1423762_._3_._peg_._959

173. Lysophospholipase L2 (2-acylglycerophosphoglycerol, n-C18:0), EC 3.1.1.5
   H+ + ocdca + Glycerophosphoglycerol → H2O + 2-Acyl-sn-glycero-3-phosphoglycerol octadecanoyl  (cytosol)

174. Phospholipase A1 (phosphatidylglycerol, n-C18:0) (periplasm), EC 3.1.1.32
   H+ + ocdca + 2-Acyl-sn-glycero-3-phosphoglycerol octadecanoyl → H2O + Phosphatidylglycerol dioctadecanoyl  (cytosol)

175. stearoyl-cardiolipin synthase
   2 Phosphatidylglycerol dioctadecanoyl → Glycerol + Stearoylcardiolipin (B. subtilis)  (cytosol)

176. L-Serine hydro-lyase (adding homocysteine), EC 4.2.1.22
   L-Serine + Homocysteine → H2O + Cystathionine  (cytosol)

177. (S)-2-methylbutanoyl-CoA:oxygen 2,3-oxidoreductase, EC 1.3.99.2
   2 H2O + 2 Tiglyl-CoA → O2 + 2 2-Methylbutyryl-CoA  (cytosol)

178. 2-methylbutanoyl-CoA:[acyl-carrier-protein] transferase, EC 2.3.1.0
   2-Methylbutyryl-CoA + ACP → CoA + H+ + 2-methylbutyryl-ACP  (cytosol)

179. 4-methyl-3-oxo-hexanoyl-ACP:malonyl-[acyl-carrier-protein] C-acyltransferase (decarboxylating), EC 2.3.1.0
   Malonyl-acyl-carrierprotein- + 2-methylbutyryl-ACP → CO2 + ACP + 4-methyl-3-oxo-hexanoyl-ACP  (cytosol)

180. Fatty acid biosynthesis (n-C18:0)
   8 H2O + 16 NADP + 7 CO2 + 7 ACP + Octadecanoyl-ACP → 16 NADPH + 15 H+ + Acetoacetyl-ACP + 7 Malonyl-acyl-carrierprotein-  (cytosol)

181. 7-methyl-octanoyl-ACP:malonyl-[acyl-carrier-protein] C-acyltransferase (decarboxylating), EC 2.3.1.0
   Malonyl-acyl-carrierprotein- + 7-methyl-octanoyl-ACP → CO2 + ACP + 9-methyl-3-oxo-decanoyl-ACP  (cytosol)

182. 3-methylbutanoyl-CoA:[acyl-carrier-protein] transferase, EC 2.3.1.0
   Isovaleryl-CoA + ACP → CoA + H+ + isovaleryl-ACP  (cytosol)

183. 3-methylbutanoyl-ACP:malonyl-[acyl-carrier-protein] C-acyltransferase (decarboxylating), EC 2.3.1.0
   Malonyl-acyl-carrierprotein- + isovaleryl-ACP → CO2 + ACP + 5-methyl-3-oxo-hexanoyl-ACP  (cytosol)

184. 5-methyl-3-oxo-hexanoyl-ACP:NADP+ oxidoreductase, EC 1.1.1.0
   NADPH + H+ + 5-methyl-3-oxo-hexanoyl-ACP → NADP + 5-methyl-3-hydroxy-hexanoyl-ACP  (cytosol)

185. 5-methyl-3-hydroxy-hexanoyl-ACP hydro-lyase, EC 4.2.1.0
   5-methyl-3-hydroxy-hexanoyl-ACP → H2O + 5-methyl-trans-hex-2-enoyl-ACP  (cytosol)

186. 5-methyl-trans-hex-2-enoyl-ACP:NAD+ oxidoreductase (A-specific), EC 1.3.1.0
   NADH + H+ + 5-methyl-trans-hex-2-enoyl-ACP → NAD + 5-methyl-hexanoyl-ACP  (cytosol)

187. 5-methyl-hexanoyl-ACP:malonyl-[acyl-carrier-protein] C-acyltransferase (decarboxylating), EC 2.3.1.0
   Malonyl-acyl-carrierprotein- + 5-methyl-hexanoyl-ACP → CO2 + ACP + 7-methyl-3-oxo-octanoyl-ACP  (cytosol)

188. 7-methyl-3-oxo-octanoyl-ACP:NADP+ oxidoreductase, EC 1.1.1.0
   NADPH + H+ + 7-methyl-3-oxo-octanoyl-ACP → NADP + 7-methyl-3-hydroxy-octanoyl-ACP  (cytosol)

189. 7-methyl-3-hydroxy-octanoyl-ACP hydro-lyase, EC 4.2.1.0
   7-methyl-3-hydroxy-octanoyl-ACP → H2O + 7-methyl-trans-oct-2-enoyl-ACP  (cytosol)

190. 7-methyl-trans-oct-2-enoyl-ACP:NAD+ oxidoreductase (A-specific), EC 1.3.1.0
   NADH + H+ + 7-methyl-trans-oct-2-enoyl-ACP → NAD + 7-methyl-octanoyl-ACP  (cytosol)

191. 9-methyl-3-oxo-decanoyl-ACP:NADP+ oxidoreductase, EC 1.1.1.0
   NADPH + H+ + 9-methyl-3-oxo-decanoyl-ACP → NADP + 9-methyl-3-hydroxy-decanoyl-ACP  (cytosol)

192. 9-methyl-3-hydroxy-decanoyl-ACP hydro-lyase, EC 4.2.1.0
   9-methyl-3-hydroxy-decanoyl-ACP → H2O + 9-methyl-trans-dec-2-enoyl-ACP  (cytosol)

193. 9-methyl-trans-dec-2-enoyl-ACP:NADP+ oxidoreductase (A-specific), EC 1.3.1.0
   NADPH + H+ + 9-methyl-trans-dec-2-enoyl-ACP → NADP + 9-methyl-decanoyl-ACP  (cytosol)

194. 9-methyl-decanoyl-ACP:malonyl-[acyl-carrier-protein] C-acyltransferase (decarboxylating), EC 2.3.1.0
   Malonyl-acyl-carrierprotein- + 9-methyl-decanoyl-ACP → CO2 + ACP + 11-methyl-3-oxo-dodecanoyl-ACP  (cytosol)

195. 11-methyl-3-oxo-dodecanoyl-ACP:NADP+ oxidoreductase, EC 1.1.1.0
   NADPH + H+ + 11-methyl-3-oxo-dodecanoyl-ACP → NADP + 11-methyl-3-hydroxy-dodecanoyl-ACP  (cytosol)

196. 11-methyl-3-hydroxy-dodecanoyl-ACP hydro-lyase, EC 4.2.1.0
   11-methyl-3-hydroxy-dodecanoyl-ACP → H2O + 11-methyl-trans-dodec-2-enoyl-ACP  (cytosol)

197. 11-methyl-trans-dodec-2-enoyl-ACP:NADP+ oxidoreductase (A-specific), EC 1.3.1.0
   NADPH + H+ + 11-methyl-trans-dodec-2-enoyl-ACP → NADP + 11-methyl-dodecanoyl-ACP  (cytosol)

198. 11-methyl-dodecanoyl-ACP:malonyl-[acyl-carrier-protein] C-acyltransferase (decarboxylating), EC 2.3.1.0
   Malonyl-acyl-carrierprotein- + 11-methyl-dodecanoyl-ACP → CO2 + ACP + 13-methyl-3-oxo-tetra-decanoyl-ACP  (cytosol)

199. 13-methyl-3-oxo-tetra-decanoyl-ACP:NADP+ oxidoreductase, EC 1.1.1.0
   NADPH + H+ + 13-methyl-3-oxo-tetra-decanoyl-ACP → NADP + 13-methyl-3-hydroxy-tetra-decanoyl-ACP  (cytosol)

200. 13-methyl-3-hydroxy-tetra-decanoyl-ACP hydro-lyase, EC 4.2.1.0
   13-methyl-3-hydroxy-tetra-decanoyl-ACP → H2O + 13-methyl-trans-tetra-dec-2-enoyl-ACP  (cytosol)

201. 13-methyl-trans-tetra-dec-2-enoyl-ACP:NADP+ oxidoreductase (A-specific), EC 1.3.1.0
   NADPH + H+ + 13-methyl-trans-tetra-dec-2-enoyl-ACP → NADP + 13-methyl-tetra-decanoyl-ACP  (cytosol)

202. 13-methyl-tetra-decanoyl-ACP:malonyl-[acyl-carrier-protein] C-acyltransferase (decarboxylating), EC 2.3.1.0
   Malonyl-acyl-carrierprotein- + 13-methyl-tetra-decanoyl-ACP → CO2 + ACP + 15-methyl-3-oxo-hexa-decanoyl-ACP  (cytosol)

203. 15-methyl-3-oxo-hexa-decanoyl-ACP:NADP+ oxidoreductase, EC 1.1.1.0
   NADPH + H+ + 15-methyl-3-oxo-hexa-decanoyl-ACP → NADP + 15-methyl-3-hydroxy-hexa-decanoyl-ACP  (cytosol)

204. 15-methyl-3-hydroxy-hexa-decanoyl-ACP hydro-lyase, EC 4.2.1.0
   15-methyl-3-hydroxy-hexa-decanoyl-ACP → H2O + 15-methyl-trans-hexa-dec-2-enoyl-ACP  (cytosol)

205. 15-methyl-trans-hexa-dec-2-enoyl-ACP:NAD+ oxidoreductase (A-specific), EC 1.3.1.0
   NADH + H+ + 15-methyl-trans-hexa-dec-2-enoyl-ACP → NAD + 15-methyl-hexa-decanoyl-ACP  (cytosol)

206. 15-methyl-hexa-decanoyl-ACP:[acyl-carrier-protein] transferase, EC 2.3.1.0
   CoA + 2 H+ + 15-methyl-hexa-decanoyl-ACP → fa11coa + ACP  (cytosol)

207. 6-methyl-octanoyl-ACP:malonyl-[acyl-carrier-protein] C-acyltransferase (decarboxylating), EC 2.3.1.0
   Malonyl-acyl-carrierprotein- + 6-methyl-octanoyl-ACP → CO2 + ACP + 8-methyl-3-oxo-decanoyl-ACP  (cytosol)

208. 8-methyl-3-oxo-decanoyl-ACP:NADP+ oxidoreductase, EC 1.1.1.0
   NADPH + H+ + 8-methyl-3-oxo-decanoyl-ACP → NADP + 8-methyl-3-hydroxy-decanoyl-ACP  (cytosol)

209. 8-methyl-3-hydroxy-decanoyl-ACP hydro-lyase, EC 4.2.1.0
   8-methyl-3-hydroxy-decanoyl-ACP → H2O + 8-methyl-trans-dec-2-enoyl-ACP  (cytosol)

210. 8-methyl-trans-dec-2-enoyl-ACP:NADP+ oxidoreductase (A-specific), EC 1.3.1.0
   NADPH + H+ + 8-methyl-trans-dec-2-enoyl-ACP → NADP + 8-methyl-decanoyl-ACP  (cytosol)

211. 8-methyl-decanoyl-ACP:malonyl-[acyl-carrier-protein] C-acyltransferase (decarboxylating), EC 2.3.1.0
   Malonyl-acyl-carrierprotein- + 8-methyl-decanoyl-ACP → CO2 + ACP + 10-methyl-3-oxo-dodecanoyl-ACP  (cytosol)

212. 10-methyl-3-oxo-dodecanoyl-ACP:NADP+ oxidoreductase, EC 1.1.1.0
   NADPH + H+ + 10-methyl-3-oxo-dodecanoyl-ACP → NADP + 10-methyl-3-hydroxy-dodecanoyl-ACP  (cytosol)

213. 10-methyl-3-hydroxy-dodecanoyl-ACP hydro-lyase, EC 4.2.1.0
   10-methyl-3-hydroxy-dodecanoyl-ACP → H2O + 10-methyl-trans-dodec-2-enoyl-ACP  (cytosol)

214. 10-methyl-trans-dodec-2-enoyl-ACP:NAD+ oxidoreductase (A-specific), EC 1.3.1.0
   NADH + H+ + 10-methyl-trans-dodec-2-enoyl-ACP → NAD + 10-methyl-dodecanoyl-ACP  (cytosol)

215. 10-methyl-dodecanoyl-ACP:malonyl-[acyl-carrier-protein] C-acyltransferase (decarboxylating), EC 2.3.1.0
   Malonyl-acyl-carrierprotein- + 10-methyl-dodecanoyl-ACP → CO2 + ACP + 12-methyl-3-oxo-tetra-decanoyl-ACP  (cytosol)

216. 12-methyl-3-oxo-tetra-decanoyl-ACP:NADP+ oxidoreductase, EC 1.1.1.0
   NADPH + H+ + 12-methyl-3-oxo-tetra-decanoyl-ACP → NADP + 12-methyl-3-hydroxy-tetra-decanoyl-ACP  (cytosol)

217. 12-methyl-3-hydroxy-tetra-decanoyl-ACP hydro-lyase, EC 4.2.1.0
   12-methyl-3-hydroxy-tetra-decanoyl-ACP → H2O + 12-methyl-trans-tetra-dec-2-enoyl-ACP  (cytosol)

218. 12-methyl-trans-tetra-dec-2-enoyl-ACP:NAD+ oxidoreductase (A-specific), EC 1.3.1.0
   NADH + H+ + 12-methyl-trans-tetra-dec-2-enoyl-ACP → NAD + 12-methyl-tetra-decanoyl-ACP  (cytosol)

219. 12-methyl-tetra-decanoyl-ACP:malonyl-[acyl-carrier-protein] C-acyltransferase (decarboxylating), EC 2.3.1.0
   Malonyl-acyl-carrierprotein- + 12-methyl-tetra-decanoyl-ACP → CO2 + ACP + 14-methyl-3-oxo-hexa-decanoyl-ACP  (cytosol)

220. 14-methyl-3-oxo-hexa-decanoyl-ACP:NADP+ oxidoreductase, EC 1.1.1.0
   NADPH + H+ + 14-methyl-3-oxo-hexa-decanoyl-ACP → NADP + 14-methyl-3-hydroxy-hexa-decanoyl-ACP  (cytosol)

221. 14-methyl-3-hydroxy-hexa-decanoyl-ACP hydro-lyase, EC 4.2.1.0
   14-methyl-3-hydroxy-hexa-decanoyl-ACP → H2O + 14-methyl-trans-hexa-dec-2-enoyl-ACP  (cytosol)

222. 14-methyl-trans-hexa-dec-2-enoyl-ACP:NAD+ oxidoreductase (A-specific), EC 1.3.1.0
   NADH + H+ + 14-methyl-trans-hexa-dec-2-enoyl-ACP → NAD + 14-methyl-hexa-decanoyl-ACP  (cytosol)

223. 14-methyl-hexa-decanoyl-ACP:[acyl-carrier-protein] transferase, EC 2.3.1.0
   CoA + 2 H+ + 14-methyl-hexa-decanoyl-ACP → fa12coa + ACP  (cytosol)

224. 4-methyl-hexanoyl-ACP:malonyl-[acyl-carrier-protein] C-acyltransferase (decarboxylating), EC 2.3.1.0
   Malonyl-acyl-carrierprotein- + 4-methyl-hexanoyl-ACP → CO2 + ACP + 6-methyl-3-oxo-octanoyl-ACP  (cytosol)

225. 6-methyl-3-oxo-octanoyl-ACP:NADP+ oxidoreductase, EC 1.1.1.0
   NADPH + H+ + 6-methyl-3-oxo-octanoyl-ACP → NADP + 6-methyl-3-hydroxy-octanoyl-ACP  (cytosol)

226. 6-methyl-3-hydroxy-octanoyl-ACP hydro-lyase, EC 4.2.1.0
   6-methyl-3-hydroxy-octanoyl-ACP → H2O + 6-methyl-trans-oct-2-enoyl-ACP  (cytosol)

227. 6-methyl-trans-oct-2-enoyl-ACP:NADP+ oxidoreductase (A-specific), EC 1.3.1.0
   NADPH + H+ + 6-methyl-trans-oct-2-enoyl-ACP → NADP + 6-methyl-octanoyl-ACP  (cytosol)

228. 4-methyl-3-oxo-hexanoyl-ACP:NADP+ oxidoreductase, EC 1.1.1.0
   NADPH + H+ + 4-methyl-3-oxo-hexanoyl-ACP → NADP + 4-methyl-3-hydroxy-hexanoyl-ACP  (cytosol)

229. 4-methyl-3-hydroxy-hexanoyl-ACP hydro-lyase, EC 4.2.1.0
   4-methyl-3-hydroxy-hexanoyl-ACP → H2O + 4-methyl-trans-hex-2-enoyl-ACP  (cytosol)

230. 4-methyl-trans-hex-2-enoyl-ACP:NAD+ oxidoreductase (A-specific), EC 1.3.1.0
   NADH + H+ + 4-methyl-trans-hex-2-enoyl-ACP → NAD + 4-methyl-hexanoyl-ACP  (cytosol)

231. 2-octaprenyl-6-methoxyphenol hydroxylase
   O2 + 2-Octaprenyl-6-methoxyphenol → H2O + 2-Octaprenyl-6-methoxy-1,4-benzoquinone  (cytosol)

232. trans-hexaprenyltranstransferase, EC 2.5.1.-, 2.5.1.30
   Isopentenyldiphosphate + all-trans-Hexaprenyl diphosphate → PPi + H+ + all-trans-Heptaprenyl diphosphate  (cytosol)

233. rxn12008, EC 2.5.1.-
   Isopentenyldiphosphate + all-trans-Heptaprenyl diphosphate → PPi + H+ + Farnesylfarnesylgeraniol  (cytosol)

234. TECA4S
   H2O + 30 UDP-glucose + 30 UDP-N-acetyl-D-galactosamine → 30 UDP + 30 H+ + 30 UMP + tcam  (cytosol)

235. 2-octaprenylphenol hydroxylase
   O2 + 2 2-Octaprenylphenol → 2 2-Octaprenyl-6-hydroxyphenol  (cytosol)

236. S-adenosylmethione:2-demthylmenaquinone methyltransferase (menaquinone 7)
   S-Adenosyl-homocysteine + H+ + Menaquinone 7 → S-Adenosyl-L-methionine + 2dmmq7  (cytosol)

237. 1,4-dihydroxy-2-naphthoate octaprenyltransferase
   NADH + CO2 + PPi + H+ + 2dmmq7 → NAD + 1-4-Dihydroxy-2-naphthoate + all-trans-Heptaprenyl diphosphate  (cytosol)